NT5021 (franciscozorrilla/melanie_screen_GEMs): Purine metabolism
Organism: an organism or community that the file does not name
4 reactions and 1 gene.
The model file names no subsystems; reactions are grouped by the subsystem or pathway that their identifiers have in BiGG, VMH, KEGG or MetaCyc, so a group may be only a fragment of its pathway.

reaction | equation | compartment | EC | gene rule | PMID
Deoxyadenosine kinase | ATP + Deoxyadenosine -> ADP + DAMP + H+ | cytosol | 2.7.1.76 | - | -
Deoxyguanosine kinase | ATP + Deoxyguanosine -> ADP + DGMP + H+ | cytosol | 2.7.1.113, 2.7.1.145, 2.7.1.74 | - | -
Gnnuc | Guanosine + H2O -> Guanine + D-Ribose | cytosol | 3.2.2.8 | - | -
Nucleoside diphosphate kinase  ATPIDP | ATP + IDP -> ADP + ITP | cytosol | 2.7.4.6 | NZ_AP021898_1_1767 | -